One subsystem of KBase model GCF_900078695.1, a genome-scale metabolic model of Bordetella trematum: 11 reactions and 9 genes.
The model file names no subsystems; reactions are grouped by the subsystem or pathway that their identifiers have in BiGG, VMH, KEGG or MetaCyc, so a group may be only a fragment of its pathway.

reaction | equation | compartment | EC | gene rule | PMID
pyridoxine 5'-phosphate synthase | 1-deoxy-D-xylulose5-phosphate + 3-Amino-2-oxopropyl phosphate → 2 H2O + Phosphate + H+ + Pyridoxine phosphate | cytosol | 2.6.99.2 | A6744_RS20410 | -
ATP:pyridoxine 5'-phosphotransferase | ATP + Pyridoxol ⇌ ADP + H+ + Pyridoxine phosphate | cytosol | 2.7.1.-, 2.7.1.35 | A6744_RS14400 | -
Pyridoxine 5-phosphate:oxygen oxidoreductase (deaminating) | O2 + Pyridoxine phosphate → Pyridoxal phosphate + H2O2 | cytosol | 1.4.3.5 | A6744_RS01980 | -
ATP:pyridoxal 5'-phosphotransferase | ATP + Pyridoxal ⇌ ADP + Pyridoxal phosphate + H+ | cytosol | 2.7.1.35 | A6744_RS14400 | -
D-erythrose 4-phosphate:NAD+ oxidoreductase | H2O + NAD + D-Erythrose4-phosphate → NADH + 2 H+ + 4-Phosphoerythronate | cytosol | 1.2.1.72 | A6744_RS10695 | -
NAD-dependent threonine 4-phosphate dehydrogenase | NAD + 4-(Phosphonooxy)-threonine ⇌ NADH + H+ + 2-Amino-3-oxo-4-phosphonooxybutyrate | cytosol | 1.1.1.262 | A6744_RS18320 and A6744_RS09340 | -
O-Phospho-4-hydroxy-L-threonine phospho-lyase (adding water) | H2O + 4-(Phosphonooxy)-threonine → Phosphate + 4-Hydroxy-L-threonine | cytosol | 4.2.3.1 | A6744_RS18290 | -
ATP:pyridoxal 5'-phosphotransferase | ATP + PM ⇌ ADP + H+ + Pyridoxamine phosphate | cytosol | 2.7.1.35 | A6744_RS14400 | -
Pyridoxamine-5'-phosphate:oxygen oxidoreductase (deaminating) | H2O + O2 + Pyridoxamine phosphate → NH3 + Pyridoxal phosphate + H2O2 | cytosol | 1.4.3.5 | A6744_RS01980 | -
O-Phospho-4-hydroxy-L-threonine:2-oxoglutarate aminotransferase | 2-Oxoglutarate + 4-(Phosphonooxy)-threonine ⇌ L-Glutamate + 2-Oxo-3-hydroxy-4-phosphobutanoate | cytosol | 2.6.1.52 | A6744_RS14420 and A6744_RS18925 | -
Pyridoxal 5-phosphate synthase | L-Glutamine + Glyceraldehyde3-phosphate + D-Ribulose5-phosphate → 3 H2O + Phosphate + Pyridoxal phosphate + L-Glutamate + H+ | cytosol | - | - | -

Genes: A6744_RS20410, A6744_RS10695, A6744_RS01980, A6744_RS18320, A6744_RS09340, A6744_RS14400, A6744_RS18290, A6744_RS14420, A6744_RS18925

Subsystem: Vitamin B6 metabolism